Lysine metabolism in Saccharomyces cerevisiae S288C
Subsystem of Model Exported from COBRA Toolbox (hongzhonglu/yeast_GEM_multi_omics_analysis), a genome-scale metabolic model of Saccharomyces cerevisiae S288C. It holds 9 reactions and 13 genes.

1. 2-aminoadipate transaminase
   2-oxoadipic acid + L-glutamate ⇌ 2-oxoglutarate + L-2-aminoadipate  (cytoplasm)
   Genes: YER152C or ARO8 or BNA3

2. L-aminoadipate-semialdehyde dehydrogenase (NADPH)
   ATP + H+ + L-2-aminoadipate + NADPH → AMP + diphosphate + L-allysine + NADP(+)  (cytoplasm)
   Genes: LYS2 and LYS5

3. saccharopine dehydrogenase (NADP, L-glutamate forming)
   H+ + L-allysine + L-glutamate + NADPH → H2O + L-saccharopine + NADP(+)  (cytoplasm)
   Genes: LYS9

4. saccharopine dehydrogenase (NAD, L-lysine forming)
   H2O + L-saccharopine + NAD → 2-oxoglutarate + H+ + L-lysine + NADH  (cytoplasm)
   Genes: LYS1

5. 2-methylcitrate dehydratase
   homocitrate ⇌ but-1-ene-1,2,4-tricarboxylic acid + H2O  (cytoplasm)
   Genes: LYS4
   Note: MetaNetX ID curated (PR #220)

6. homoacontinate hydratase
   but-1-ene-1,2,4-tricarboxylic acid + H2O ⇌ homoisocitrate  (cytoplasm)
   Genes: ACO2 or LYS4

7. homoisocitrate dehydrogenase
   homoisocitrate + NAD → 2-oxoadipic acid + CO2 + NADH  (cytoplasm)
   Genes: LYS12
   Note: model.S(606,430) curated (PR #222)

8. S-Adenosyl-L-methionine:histone-L-lysine N6-methyltransferase
   S-adenosyl-L-methionine + L-lysine-[histone] ⇌ H+ + S-adenosyl-L-homocysteine + N6-methyl-L-lysine-[histone]  (cytoplasm)
   Genes: SET1 or DOT1 or SET2
   Note: added after new annotation (PR #142)

9. citrate hydroxymutase
   citrate ⇌ isocitrate  (cytoplasm)
   Genes: ACO2
   Note: added after new annotation (PR #142)